Bt (Clem-Jos/pairwise_tool_comp): O-Glycan Degradation
Organism: Bacteroides thetaiotaomicron VPI-5482
15 reactions and 44 genes.

reaction | equation | compartment | EC | gene rule | PMID
Beta-galactosidase, mucin-type O-glycans, extracellular | H2O + F1alpha => D-Galactose + Core 6 | extracellular | - | COBRAProtein490 [BT_4241] and COBRAProtein492 [BT_4246] and COBRAProtein493 [BT_4247] | -
N-acetylglucosaminidase, mucin-type O-glycans, extracellular | H2O + Core 6 => N-Acetyl-D-glucosamine + Tn antigen | extracellular | - | (COBRAProtein442 [BT_2825] or COBRAProtein438 [BT_1038] or COBRAProtein439 [BT_1044] or COBRAProtein440 [BT_1048] or COBRAProtein533 [BT_0865] or COBRAProtein534 [BT_1282] or COBRAProtein535 [BT_3753] or COBRAProtein437 [BT_4132] or COBRAProtein536 [BT_4406] or COBRAProtein537 [BT_3985] or COBRAProtein538 [BT_3987]) and ((COBRAProtein443 [BT_1039] and COBRAProtein444 [BT_1040]) or (COBRAProtein445 [BT_1042] and COBRAProtein446 [BT_1043]) or (COBRAProtein447 [BT_1046] and COBRAProtein448 [BT_1047]) or (COBRAProtein6 [BT_4134] and COBRAProtein7 [BT_4135]) or (COBRAProtein539 [BT_4404] and COBRAProtein540 [BT_4405]) or (COBRAProtein541 [BT_3983] and COBRAProtein542 [BT_3984]) or (COBRAProtein543 [BT_0866] and COBRAProtein544 [BT_0867]) or (COBRAProtein545 [BT_3751] and COBRAProtein546 [BT_3752]) or (COBRAProtein547 [BT_1280] and COBRAProtein548 [BT_1281]) or (COBRAProtein549 [BT_3958] and COBRAProtein550 [BT_3959]) or (COBRAProtein551 [BT_4633] and COBRAProtein552 [BT_4634]) or (COBRAProtein451 [BT_2818] and COBRAProtein452 [BT_2819]) or (COBRAProtein453 [BT_2820] and COBRAProtein454 [BT_2821])) | -
N-acetylgalactosaminidase, mucin-type O-glycans, extracellular | H2O + Tn antigen => N-Acetyl-D-galactosamine + protein-linked serine or threonine residue (O-glycosylation site) | extracellular | - | COBRAProtein500 [BT_0065] | -
Beta-galactosidase, mucin-type O-glycans, extracellular | H2O + Core 8 => D-Galactose + Tn antigen | extracellular | - | COBRAProtein490 [BT_4241] and COBRAProtein492 [BT_4246] and COBRAProtein493 [BT_4247] | -
N-acetylgalactosaminidase, mucin-type O-glycans, extracellular | H2O + Core 5 => N-Acetyl-D-galactosamine + Tn antigen | extracellular | - | COBRAProtein500 [BT_0065] | -
N-acetylgalactosaminidase, mucin-type O-glycans, extracellular | H2O + Core 7 => N-Acetyl-D-galactosamine + Tn antigen | extracellular | - | COBRAProtein500 [BT_0065] | -
N-acetylglucosaminidase, mucin-type O-glycans, extracellular | H2O + GlcNAc-alpha-1,4-Core 2 => N-Acetyl-D-glucosamine + Core 2 | extracellular | - | (COBRAProtein442 [BT_2825] or COBRAProtein438 [BT_1038] or COBRAProtein439 [BT_1044] or COBRAProtein440 [BT_1048] or COBRAProtein533 [BT_0865] or COBRAProtein534 [BT_1282] or COBRAProtein535 [BT_3753] or COBRAProtein437 [BT_4132] or COBRAProtein536 [BT_4406] or COBRAProtein537 [BT_3985] or COBRAProtein538 [BT_3987]) and ((COBRAProtein443 [BT_1039] and COBRAProtein444 [BT_1040]) or (COBRAProtein445 [BT_1042] and COBRAProtein446 [BT_1043]) or (COBRAProtein447 [BT_1046] and COBRAProtein448 [BT_1047]) or (COBRAProtein6 [BT_4134] and COBRAProtein7 [BT_4135]) or (COBRAProtein539 [BT_4404] and COBRAProtein540 [BT_4405]) or (COBRAProtein541 [BT_3983] and COBRAProtein542 [BT_3984]) or (COBRAProtein543 [BT_0866] and COBRAProtein544 [BT_0867]) or (COBRAProtein545 [BT_3751] and COBRAProtein546 [BT_3752]) or (COBRAProtein547 [BT_1280] and COBRAProtein548 [BT_1281]) or (COBRAProtein549 [BT_3958] and COBRAProtein550 [BT_3959]) or (COBRAProtein551 [BT_4633] and COBRAProtein552 [BT_4634]) or (COBRAProtein451 [BT_2818] and COBRAProtein452 [BT_2819]) or (COBRAProtein453 [BT_2820] and COBRAProtein454 [BT_2821])) | -
N-acetylglucosaminidase, mucin-type O-glycans, extracellular | H2O + Core 2 => N-Acetyl-D-glucosamine + T antigen (core 1) | extracellular | - | (COBRAProtein442 [BT_2825] or COBRAProtein438 [BT_1038] or COBRAProtein439 [BT_1044] or COBRAProtein440 [BT_1048] or COBRAProtein533 [BT_0865] or COBRAProtein534 [BT_1282] or COBRAProtein535 [BT_3753] or COBRAProtein437 [BT_4132] or COBRAProtein536 [BT_4406] or COBRAProtein537 [BT_3985] or COBRAProtein538 [BT_3987]) and ((COBRAProtein443 [BT_1039] and COBRAProtein444 [BT_1040]) or (COBRAProtein445 [BT_1042] and COBRAProtein446 [BT_1043]) or (COBRAProtein447 [BT_1046] and COBRAProtein448 [BT_1047]) or (COBRAProtein6 [BT_4134] and COBRAProtein7 [BT_4135]) or (COBRAProtein539 [BT_4404] and COBRAProtein540 [BT_4405]) or (COBRAProtein541 [BT_3983] and COBRAProtein542 [BT_3984]) or (COBRAProtein543 [BT_0866] and COBRAProtein544 [BT_0867]) or (COBRAProtein545 [BT_3751] and COBRAProtein546 [BT_3752]) or (COBRAProtein547 [BT_1280] and COBRAProtein548 [BT_1281]) or (COBRAProtein549 [BT_3958] and COBRAProtein550 [BT_3959]) or (COBRAProtein551 [BT_4633] and COBRAProtein552 [BT_4634]) or (COBRAProtein451 [BT_2818] and COBRAProtein452 [BT_2819]) or (COBRAProtein453 [BT_2820] and COBRAProtein454 [BT_2821])) | -
Beta-galactosidase, mucin-type O-glycans, extracellular | H2O + T antigen (core 1) => D-Galactose + Tn antigen | extracellular | - | COBRAProtein490 [BT_4241] and COBRAProtein492 [BT_4246] and COBRAProtein493 [BT_4247] | -
N-acetylglucosaminidase, mucin-type O-glycans, extracellular | H2O + GlcNAc-alpha-1,4-Core 1 => N-Acetyl-D-glucosamine + T antigen (core 1) | extracellular | - | (COBRAProtein442 [BT_2825] or COBRAProtein438 [BT_1038] or COBRAProtein439 [BT_1044] or COBRAProtein440 [BT_1048] or COBRAProtein533 [BT_0865] or COBRAProtein534 [BT_1282] or COBRAProtein535 [BT_3753] or COBRAProtein437 [BT_4132] or COBRAProtein536 [BT_4406] or COBRAProtein537 [BT_3985] or COBRAProtein538 [BT_3987]) and ((COBRAProtein443 [BT_1039] and COBRAProtein444 [BT_1040]) or (COBRAProtein445 [BT_1042] and COBRAProtein446 [BT_1043]) or (COBRAProtein447 [BT_1046] and COBRAProtein448 [BT_1047]) or (COBRAProtein6 [BT_4134] and COBRAProtein7 [BT_4135]) or (COBRAProtein539 [BT_4404] and COBRAProtein540 [BT_4405]) or (COBRAProtein541 [BT_3983] and COBRAProtein542 [BT_3984]) or (COBRAProtein543 [BT_0866] and COBRAProtein544 [BT_0867]) or (COBRAProtein545 [BT_3751] and COBRAProtein546 [BT_3752]) or (COBRAProtein547 [BT_1280] and COBRAProtein548 [BT_1281]) or (COBRAProtein549 [BT_3958] and COBRAProtein550 [BT_3959]) or (COBRAProtein551 [BT_4633] and COBRAProtein552 [BT_4634]) or (COBRAProtein451 [BT_2818] and COBRAProtein452 [BT_2819]) or (COBRAProtein453 [BT_2820] and COBRAProtein454 [BT_2821])) | -
N-acetylglucosaminidase, mucin-type O-glycans, extracellular | H2O + Core 4 => N-Acetyl-D-glucosamine + Core 3 | extracellular | - | (COBRAProtein442 [BT_2825] or COBRAProtein438 [BT_1038] or COBRAProtein439 [BT_1044] or COBRAProtein440 [BT_1048] or COBRAProtein533 [BT_0865] or COBRAProtein534 [BT_1282] or COBRAProtein535 [BT_3753] or COBRAProtein437 [BT_4132] or COBRAProtein536 [BT_4406] or COBRAProtein537 [BT_3985] or COBRAProtein538 [BT_3987]) and ((COBRAProtein443 [BT_1039] and COBRAProtein444 [BT_1040]) or (COBRAProtein445 [BT_1042] and COBRAProtein446 [BT_1043]) or (COBRAProtein447 [BT_1046] and COBRAProtein448 [BT_1047]) or (COBRAProtein6 [BT_4134] and COBRAProtein7 [BT_4135]) or (COBRAProtein539 [BT_4404] and COBRAProtein540 [BT_4405]) or (COBRAProtein541 [BT_3983] and COBRAProtein542 [BT_3984]) or (COBRAProtein543 [BT_0866] and COBRAProtein544 [BT_0867]) or (COBRAProtein545 [BT_3751] and COBRAProtein546 [BT_3752]) or (COBRAProtein547 [BT_1280] and COBRAProtein548 [BT_1281]) or (COBRAProtein549 [BT_3958] and COBRAProtein550 [BT_3959]) or (COBRAProtein551 [BT_4633] and COBRAProtein552 [BT_4634]) or (COBRAProtein451 [BT_2818] and COBRAProtein452 [BT_2819]) or (COBRAProtein453 [BT_2820] and COBRAProtein454 [BT_2821])) | -
N-acetylglucosaminidase, mucin-type O-glycans, extracellular | H2O + Core 3 => N-Acetyl-D-glucosamine + Tn antigen | extracellular | - | (COBRAProtein442 [BT_2825] or COBRAProtein438 [BT_1038] or COBRAProtein439 [BT_1044] or COBRAProtein440 [BT_1048] or COBRAProtein533 [BT_0865] or COBRAProtein534 [BT_1282] or COBRAProtein535 [BT_3753] or COBRAProtein437 [BT_4132] or COBRAProtein536 [BT_4406] or COBRAProtein537 [BT_3985] or COBRAProtein538 [BT_3987]) and ((COBRAProtein443 [BT_1039] and COBRAProtein444 [BT_1040]) or (COBRAProtein445 [BT_1042] and COBRAProtein446 [BT_1043]) or (COBRAProtein447 [BT_1046] and COBRAProtein448 [BT_1047]) or (COBRAProtein6 [BT_4134] and COBRAProtein7 [BT_4135]) or (COBRAProtein539 [BT_4404] and COBRAProtein540 [BT_4405]) or (COBRAProtein541 [BT_3983] and COBRAProtein542 [BT_3984]) or (COBRAProtein543 [BT_0866] and COBRAProtein544 [BT_0867]) or (COBRAProtein545 [BT_3751] and COBRAProtein546 [BT_3752]) or (COBRAProtein547 [BT_1280] and COBRAProtein548 [BT_1281]) or (COBRAProtein549 [BT_3958] and COBRAProtein550 [BT_3959]) or (COBRAProtein551 [BT_4633] and COBRAProtein552 [BT_4634]) or (COBRAProtein451 [BT_2818] and COBRAProtein452 [BT_2819]) or (COBRAProtein453 [BT_2820] and COBRAProtein454 [BT_2821])) | -
Sialidase, mucin-type O-glycans, extracellular | H2O + sialyl-Tn antigen => N-Acetylneuraminate + Tn antigen | extracellular | - | COBRAProtein431 [BT_0455] or COBRAProtein432 [BT_2194] or COBRAProtein433 [BT_2892] | -
Sialidase, mucin-type O-glycans, extracellular | H2O + disialyl-T antigen => N-Acetylneuraminate + sialyl-T antigen | extracellular | - | COBRAProtein431 [BT_0455] or COBRAProtein432 [BT_2194] or COBRAProtein433 [BT_2892] | -
Sialidase, mucin-type O-glycans, extracellular | H2O + sialyl-T antigen => N-Acetylneuraminate + T antigen (core 1) | extracellular | - | COBRAProtein431 [BT_0455] or COBRAProtein432 [BT_2194] or COBRAProtein433 [BT_2892] | -

Genes: COBRAProtein490, COBRAProtein492, COBRAProtein493, COBRAProtein500, COBRAProtein442, COBRAProtein438, COBRAProtein439, COBRAProtein440, COBRAProtein533, COBRAProtein534, COBRAProtein535, COBRAProtein437, COBRAProtein536, COBRAProtein537, COBRAProtein538, COBRAProtein443, COBRAProtein444, COBRAProtein445, COBRAProtein446, COBRAProtein447, COBRAProtein448, COBRAProtein6, COBRAProtein7, COBRAProtein539, COBRAProtein540, COBRAProtein541, COBRAProtein542, COBRAProtein543, COBRAProtein544, COBRAProtein545, COBRAProtein546, COBRAProtein547, COBRAProtein548, COBRAProtein549, COBRAProtein550, COBRAProtein551, COBRAProtein552, COBRAProtein451, COBRAProtein452, COBRAProtein453, COBRAProtein454, COBRAProtein431, COBRAProtein432, COBRAProtein433